A KEGG organism pathway
Organism: Caldicellulosiruptor acetigenus I77R1B (Prokaryotes > Bacteria > other Bacillota > Caldicellulosiruptor)
The steps and any description are KEGG's general ones. This genome's genes are matched to them by orthology.

Genes:
- Calkr_0596: transcription-repair coupling factor [K03723; EC 5.6.2.4]
- Calkr_1422: excinuclease ABC, A subunit [K03701]
- Calkr_1423: excinuclease ABC, B subunit [K03702]
- Calkr_0316: excinuclease ABC, C subunit [K03703]
- Calkr_1270: UvrD/REP helicase [K03657; EC 5.6.2.4]
- Calkr_2500: LexA repressor [K03657; EC 5.6.2.4]
- Calkr_2586: hypothetical protein [K03657; EC 5.6.2.4]
- Calkr_1426: DNA polymerase I [K02335; EC 2.7.7.7]
- Calkr_1631: DNA ligase, NAD-dependent [K01972; EC 6.5.1.2]

Name of this pathway: Nucleotide excision repair - Caldicellulosiruptor acetigenus I77R1B
KEGG pathway cki03420
Class: Genetic Information Processing > Replication and repair

Nucleotide excision repair (NER) is a mechanism to recognize and repair bulky DNA damage caused by compounds, environmental carcinogens, and exposure to UV-light. In humans hereditary defects in the NER pathway are linked to at least three diseases: xeroderma pigmentosum (XP), Cockayne syndrome (CS), and trichothiodystrophy (TTD). The repair of damaged DNA involves at least 30 polypeptides within two different sub-pathways of NER known as transcription-coupled repair (TCR-NER) and global genome repair (GGR-NER). TCR refers to the expedited repair of lesions located in the actively transcribed strand of genes by RNA polymerase II (RNAP II). In GGR-NER the first step of damage recognition involves XPC-hHR23B complex together with XPE complex (in prokaryotes, uvrAB complex). The following steps of GGR-NER and TCR-NER are similar.
